Sphingolipid metabolism in Staphylococcus epidermidis VCU144
Subsystem of AGORA2 Staphylococcus epidermidis VCU144, a genome-scale metabolic model of Staphylococcus epidermidis VCU144, version 2.01. It holds 3 reactions and 3 genes.

- Water + sphingomyelin betaine => choline phosphate(1-) + N-acylsphingosine + proton in the cytosol. Sphingomyelin Phosphodiesterase (EC 3.1.4.12), encoded by SEVCU144_RS04805 or SEVCU144_RS02900.
- Phosphodimethylethanolamine + S-Adenosyl-L-methionine <=> S-Adenosyl-L-homocysteine + choline phosphate(1-) in the cytosol. S-Adenosyl-L-Methionine:Phosphodimethylethanolamine N-Methyltransferase (EC 2.1.1.103), encoded by cobA.
- N-methylethanolaminium phosphate(1-) + S-Adenosyl-L-methionine <=> Phosphodimethylethanolamine + S-Adenosyl-L-homocysteine + 2 proton in the cytosol. S-Adenosyl-L-Methionine:Methylethanolamine Phosphate N-Methyltransferase (EC 2.1.1.103), encoded by cobA.

Genes: SEVCU144_RS04805, SEVCU144_RS02900, cobA